One subsystem of AGORA2 Citrobacter freundii GTC 09479, a genome-scale metabolic model of Citrobacter freundii GTC 09479, version 2.01: 33 reactions and 36 genes.

1. Cobinamide adenyltransferase, EC 2.5.1.17
   ATP + Cobinamide + H+ ⇌ Adenosyl cobinamide + triphosphate(5-)  (cytosol)
   Genes: H262_RS03315 or H262_RS19725

2. adenosylcobinamide amidohydrolase, EC 3.5.1.90
   adenosyl-cobyric acid + 1-Aminopropan-2-ol ⇌ Adenosyl cobinamide + H2O  (cytosol)
   Genes: WP_003847713.1

3. Adenosyl cobinamide kinase, EC 2.7.1.156
   Adenosyl cobinamide + ATP → Adenosyl cobinamide phosphate + ADP + H+  (cytosol)
   Genes: H262_RS18160 or (WP_003845711.1 or H262_RS10200)

4. Adenosyl cobinamide phosphate guanyltransferase, EC 2.7.1.156
   Adenosyl cobinamide phosphate + GTP + H+ → Adenosine-GDP-cobinamide + Diphosphate  (cytosol)
   Genes: 1288347.3.928_35.peg

5. Adenosylcobalamin 5-phosphate synthase, EC 3.1.3.73
   Adenosine-GDP-cobinamide + N1-(alpha-D-ribosyl)-5,6-dimethylbenzimidazole → Adenosylcobalamin + GMP + H+  (cytosol)
   Genes: 1288347.3.927_37.peg

6. Adenosyl cobinamide kinase (GTP), EC 2.7.1.156
   Adenosyl cobinamide + GTP → Adenosyl cobinamide phosphate + GDP + H+  (cytosol)
   Genes: H262_RS18160 or (WP_003845711.1 or H262_RS10200)

7. NADH cobIIalamin oxidoreductase, EC 1.16.1.4
   2 Cob(I)alamin + H+ + NAD+ ⇌ 2 Cob(II)alamin + NADH  (cytosol)
   Genes: H262_RS17985

8. precorrin-3B C17-methyltransferase, EC 2.1.1.131
   S-Adenosyl-L-methionine + cobalt-precorrin 3 → S-Adenosyl-L-homocysteine + cobalt-precorrin 4  (cytosol)
   Genes: 1288347.3.937_9.peg or 1288347.3.938_9.peg

9. S adenosyl L methionine precorrin 1 C methyltransferase
   S-Adenosyl-L-methionine + Precorrin 1 ⇌ S-Adenosyl-L-homocysteine + dihydrosirohydrochlorin  (cytosol)
   Genes: H262_RS03305 or H262_RS00285

10. S adenosyl L methionine uroporphyrinogen III C methyltransferase
   S-Adenosyl-L-methionine + Uroporphyrinogen III ⇌ S-Adenosyl-L-homocysteine + H+ + Precorrin 1  (cytosol)
   Genes: H262_RS03305 or H262_RS00285

11. precorrin-2 C20-methyltransferase, EC 2.1.1.130
   S-Adenosyl-L-methionine + dihydrosirohydrochlorin → S-Adenosyl-L-homocysteine + H+ + Precorrin 3 A  (cytosol)
   Genes: 1288347.3.934.peg

12. sirohydrochlorin dehydrogenase (NAD), EC 1.3.1.76, 2.1.1.107
   dihydrosirohydrochlorin + NAD+ → H+ + NADH + sirohydrochlorin  (cytosol)
   Genes: 1288347.3.3940_2.peg or 1288347.3.4559_1_2.peg or 1288347.3.4559_1_2.peg

13. sirohydrochlorin cobaltochelatase, irreversible, EC 4.99.1.3
   Co2+ + sirohydrochlorin → cobalt-precorrin 2 + H+  (cytosol)
   Genes: 1288347.3.935_3.peg

14. sirohydrochlorin ferrochelatase, EC 2.1.1.107, 1.3.1.76, 4.99.1.4
   Fe2+ + sirohydrochlorin → 3 H+ + Siroheme  (cytosol)
   Genes: H262_RS00285 or H262_RS18125

15. Precorrin-5 C1-methyltransferase, step 2
   S-Adenosyl-L-methionine + Cobalt-precorrin-5b → S-Adenosyl-L-homocysteine + cobalt-precorrin 6  (cytosol)
   Genes: 1288347.3.942_13.peg

16. precorrin-6A reductase, EC 1.3.1.54
   cobalt-precorrin 6 + H+ + NADPH → cobalt-dihydro-precorrin 6 + NADP+  (cytosol)
   Genes: 1288347.3.936_15.peg

17. precorrin-6Y C5,15-methyltransferase (decarboxylating), EC 2.1.1.132
   2 S-Adenosyl-L-methionine + cobalt-dihydro-precorrin 6 → 2 S-Adenosyl-L-homocysteine + CO2 + cobalt-precorrin 8 + H+  (cytosol)
   Genes: 1288347.3.941_21.peg

18. precorrin-8X methylmutase, EC 5.4.1.2
   cobalt-precorrin 8 ⇌ Cobyrinate  (cytosol)
   Genes: 1288347.3.943_24.peg

19. Cob(II)yrinate a,c-diamide synthase (glutamine-hydrolysing), EC 6.3.1.-
   2 ATP + Cobyrinate + 2 L-glutamine + H2O → 2 ADP + Cob(II)yrinate a,c diamide + 2 L-glutamate + H+ + Diphosphate  (cytosol)
   Genes: 1288347.3.945_27.peg

20. Oxygen Independent coproporphyrinogen-III oxidase, EC 1.3.99.22
   2 S-Adenosyl-L-methionine + Coproporphyrinogen III → 2 CO2 + 2 5-Deoxyadenosine + 2 L-methionine + Protoporphyrinogen IX  (cytosol)
   Genes: H262_RS00495

21. protoporphyrinogen oxidase (anaerobic), EC 1.3.3.4
   3 Fumarate + Protoporphyrinogen IX → Protoporphyrin + 3 Succinate  (cytosol)
   Genes: H262_RS15765

22. cob(I)yrinic acid a,c-diamide adenosyltransferase, EC 2.5.1.17
   ATP + Cob(I)yrinate a,c diamide + H+ → Adenosyl cobyrinate diamide + triphosphate(5-)  (cytosol)
   Genes: 1288347.3.2978_30.peg or 1288347.3.3938_29.peg or 1288347.3.609_29.peg or 1288347.3.959_30_31.peg or 1288347.3.959_30_31.peg

23. adenosylcobyric acid synthase (glutamine-hydrolysing), EC 6.3.5.10
   Adenosyl cobyrinate diamide + 4 ATP + 4 L-glutamine + 4 H2O → adenosyl-cobyric acid + 4 ADP + 4 L-glutamate + 4 H+ + 4 phosphate  (cytosol)
   Genes: 1288347.3.929.peg

24. adenosylcobinamide-phosphate synthase, EC 6.3.1.10
   adenosyl-cobyric acid + 1-Aminopropan-2-ol + ATP → Adenosyl cobinamide + ADP + H+ + phosphate  (cytosol)
   Genes: 1288347.3.3443.peg

25. adenosylcobinamide-phosphate synthase, EC 6.3.1.10
   adenosyl-cobyric acid + D-1-Aminopropan-2-ol O-phosphate + ATP → Adenosyl cobinamide phosphate + ADP + H+ + phosphate  (cytosol)
   Genes: 1288347.3.944_33.peg

26. precorrin-3B C17-methyltransferase, EC 2.1.1.131
   S-Adenosyl-L-methionine + Precorrin 3B → S-Adenosyl-L-homocysteine + 3 H+ + Precorrin 4  (cytosol)
   Genes: 1288347.3.937_9.peg or 1288347.3.938_9.peg

27. precorrin-4 C11-methyltransferase, EC 2.1.1.133
   S-Adenosyl-L-methionine + Precorrin 4 → S-Adenosyl-L-homocysteine + H+ + Precorrin 5  (cytosol)
   Genes: 1288347.3.939.peg

28. precorrin-6A reductase, EC 1.3.1.54
   H+ + NADPH + Precorrin 6A → NADP+ + Precorrin 6B  (cytosol)
   Genes: 1288347.3.936_15.peg

29. precorrin-6Y C5,15-methyltransferase (decarboxylating), EC 2.1.1.132
   2 S-Adenosyl-L-methionine + Precorrin 6B → 2 S-Adenosyl-L-homocysteine + CO2 + 2 H+ + Precorrin 8  (cytosol)
   Genes: 1288347.3.940_17.peg

30. precorrin-8X methylmutase, EC 5.4.1.2
   H+ + Precorrin 8 → Hydrogenobyrinate  (cytosol)
   Genes: 1288347.3.943_24.peg

31. Hydrogenobyrinate  <=> Hydrogenobyrinate a,c diamide, EC 6.3.5.9, 6.3.5.11
   2 ATP + 2 L-glutamine + H2O + Hydrogenobyrinate → 2 ADP + 2 L-glutamate + H+ + Hydrogenobyrinate a,c diamide + Diphosphate  (cytosol)
   Genes: 1288347.3.945_27.peg

32. alpha-ribazole 5-phosphate phosphatase, EC 3.1.3.-
   N1-(5-Phospho-alpha-D-ribosyl)-5,6-dimethylbenzimidazole + H2O → phosphate + N1-(alpha-D-ribosyl)-5,6-dimethylbenzimidazole  (cytosol)
   Genes: H262_RS02935

33. threonine-phosphate decarboxylase, EC 4.1.1.81
   H+ + L-Threonine O-3-phosphate → D-1-Aminopropan-2-ol O-phosphate + CO2  (cytosol)
   Genes: 1288347.3.4010.peg

Genes: 1288347.3.928_35.peg, WP_003847713.1, 1288347.3.3443.peg, 1288347.3.944_33.peg, 1288347.3.929.peg, H262_RS18160, WP_003845711.1, H262_RS10200, 1288347.3.927_37.peg, H262_RS03315, H262_RS19725, H262_RS17985, 1288347.3.937_9.peg, 1288347.3.938_9.peg, 1288347.3.942_13.peg, 1288347.3.941_21.peg, 1288347.3.936_15.peg, 1288347.3.943_24.peg, H262_RS00495, 1288347.3.2978_30.peg, 1288347.3.3938_29.peg, 1288347.3.609_29.peg, 1288347.3.959_30_31.peg, 1288347.3.945_27.peg, H262_RS03305, H262_RS00285, 1288347.3.939.peg, 1288347.3.934.peg, 1288347.3.940_17.peg, H262_RS15765, H262_RS02935, 1288347.3.935_3.peg, 1288347.3.3940_2.peg, 1288347.3.4559_1_2.peg, H262_RS18125, 1288347.3.4010.peg

Subsystem: Vitamin B12 metabolism